Path2Models BMID000000141325: Geraniol degradation
Organism: Neosartorya fumigata (strain ATCC MYA-4609 / Af293 / CBS 101355 / FGSC A1100)
6 reactions and 18 genes.
The model assigns no subsystems; reactions are grouped by the KEGG pathway of their KEGG reaction, so a group may be only a fragment of its pathway. Arrows are two-way because the pipeline did not curate directions.

1. 3-hydroxy-3-(4-methylpent-3-en-1-yl)glutaryl-CoA acetate-lyase (7-methyl-3-oxooct-6-enoyl-CoA-forming) (MNXR56735_i), EC 4.1.3.26, 4.1.3.4
   4 H(+) + acetate + 7-methyl-3-oxooct-6-enoyl-CoA OK <-> 4 H(+) + 3-hydroxy-3-(4-methylpent-3-en-1-yl)glutaryl-CoA(5-)  (intracellular)
   Genes: AFUA_2G12450 or AFUA_7G01720

2. 7-methyl-3-oxo-6-octenoyl-CoA:acetyl-CoA C-acyltransferase (MNXR60653_i), EC 2.3.1.-, 2.3.1.16
   CoA + 7-methyl-3-oxooct-6-enoyl-CoA OK <-> acetyl-CoA(4-) + 5-methylhex-4-enoyl-CoA  (intracellular)
   Genes: AFUA_2G11350 or AFUA_4G10950 or AFUA_7G04080

3. R08092 (MNXR60654_i), EC 1.3.99.-
   FADH2 + (2E)-5-methylhexa-2,4-dienoyl-CoA <-> 5-methylhex-4-enoyl-CoA + FAD  (intracellular)
   Genes: AFUA_1G14850 or AFUA_2G16630 or AFUA_5G09980 or AFUA_6G10880 or AFUA_8G01010

4. 3-methylcrotonyl-CoA:acetyl-CoA C-acyltransferase (MNXR17834_i), EC 2.3.1.16
   CoA + 5-methyl-3-oxo-4-hexenoyl-CoA <-> acetyl-CoA(4-) + 3-methylbut-2-enoyl-CoA  (intracellular)
   Genes: AFUA_2G11350 or AFUA_4G10950 or AFUA_7G04080

5. R08086 (MNXR60651_i), EC 1.2.1.-, 1.2.1.86
   2 H(+) + NADH(2-) + geranate <-> geranial + H2O + NAD(+)  (intracellular)
   Genes: AFUA_1G01670 or AFUA_1G03620 or AFUA_2G15660 or AFUA_2G17460 or AFUA_3G03250 or AFUA_4G02830 or AFUA_4G03690 or AFUA_6G03770

6. R08087 (MNXR17827_i), EC 1.2.1.-
   H2O + (R)-(+)-citronellal + NAD(+) <-> H(+) + H(+) + NADH(2-) + citronellate  (intracellular)
   Genes: AFUA_1G01670 or AFUA_1G03620 or AFUA_2G15660 or AFUA_2G17460 or AFUA_3G03250 or AFUA_4G02830 or AFUA_4G03690 or AFUA_6G03770

Genes: AFUA_1G01670, AFUA_1G03620, AFUA_2G15660, AFUA_2G17460, AFUA_3G03250, AFUA_4G02830, AFUA_4G03690, AFUA_6G03770, AFUA_2G12450, AFUA_7G01720, AFUA_2G11350, AFUA_4G10950, AFUA_7G04080, AFUA_1G14850, AFUA_2G16630, AFUA_5G09980, AFUA_6G10880, AFUA_8G01010